Pathway: Nitrogen cycle - Caldichromatium japonicum
KEGG pathway cjap01310
Organism: Caldichromatium japonicum (Prokaryotes > Bacteria > other Gammaproteobacteria > Caldichromatium)
Genes are placed on KEGG's reference pathway by orthology. The organism may not use every step.
Class: Pathway map

[Reactions]
* Nitrogen => Ammonia. 16 ATP + Nitrogen + 8 Reduced ferredoxin + 8 H+ + 16 H2O <=> 16 Orthophosphate + 16 ADP + 8 Oxidized ferredoxin + 2 Ammonia + Hydrogen (R05185, EC 1.18.6.1). Catalysed by nitrogenase molybdenum-iron protein alpha chain: nifD (GWK36_11830); nitrogenase iron protein NifH: nifH (GWK36_11825); nitrogenase molybdenum-iron protein beta chain: nifK (GWK36_11835).

[Modules complete in this genome]
* Nitrogen fixation, nitrogen => ammonia (M00175)
